A KEGG organism pathway
Organism: Serratia sp. UGAL515B_01 (Prokaryotes > Bacteria > Enterobacteria > Serratia)
Genes are placed on KEGG's reference pathway by orthology. The organism may not use every step.
Only part of this genome's gene assignments is listed here.

Reaction sequence 1
1. beta-D-Glucose 6-phosphate <=> D-Glucono-1,5-lactone 6-phosphate. beta-D-Glucose 6-phosphate + NADP+ <=> D-Glucono-1,5-lactone 6-phosphate + NADPH + H+ (R02736, EC 1.1.1.363, 1.1.1.49). Catalysed by glucose-6-phosphate 1-dehydrogenase: zwf (OK023_06935). Alternatively: beta-D-Glucose 6-phosphate + NAD+ <=> D-Glucono-1,5-lactone 6-phosphate + NADH + H+ (R10907, EC 1.1.1.363). Catalysed by glucose-6-phosphate 1-dehydrogenase: zwf.
2. D-Glucono-1,5-lactone 6-phosphate <=> 6-Phospho-D-gluconate. D-Glucono-1,5-lactone 6-phosphate + H2O <=> 6-Phospho-D-gluconate (R02035, EC 3.1.1.31). Catalysed by 6-phosphogluconolactonase: pgl (OK023_12245).
3. 6-Phospho-D-gluconate <=> D-Ribulose 5-phosphate. 6-Phospho-D-gluconate + NADP+ <=> D-Ribulose 5-phosphate + CO2 + NADPH + H+ (R01528, EC 1.1.1.44). Catalysed by 6-phosphogluconate dehydrogenase: gndA (OK023_05540). Alternatively: 6-Phospho-D-gluconate + NAD+ <=> D-Ribulose 5-phosphate + CO2 + NADH + H+ (R10221, EC 1.1.1.343). Catalysed by 6-phosphogluconate dehydrogenase: gndA.

Reaction sequence 2 (genes listed for only part of it)
1. D-Fructose 6-phosphate + D-Glyceraldehyde 3-phosphate <=> D-Erythrose 4-phosphate + D-Xylulose 5-phosphate (R01067, EC 2.2.1.1). Catalysed by transketolase: tkt (OK023_04375).
2. D-Erythrose 4-phosphate + D-Fructose 6-phosphate <=> Sedoheptulose 7-phosphate + D-Glyceraldehyde 3-phosphate. Sedoheptulose 7-phosphate + D-Glyceraldehyde 3-phosphate <=> D-Erythrose 4-phosphate + D-Fructose 6-phosphate (R08575, EC 2.2.1.2). Catalysed by transaldolase: tal (OK023_02630), tal (OK023_10865).
3. Sedoheptulose 7-phosphate + D-Glyceraldehyde 3-phosphate <=> D-Ribose 5-phosphate + D-Xylulose 5-phosphate (R01641, EC 2.2.1.1). Catalysed by transketolase: tkt.
4. D-Xylulose 5-phosphate <=> D-Ribulose 5-phosphate. Reaction R01529.
5. D-Ribulose 5-phosphate <=> D-Ribose 5-phosphate. D-Ribose 5-phosphate <=> D-Ribulose 5-phosphate (R01056, EC 5.3.1.6). Catalysed by ribose 5-phosphate isomerase A: rpiA (OK023_04425).

Reaction sequence 3
1. Acetyl-CoA <=> Acetyl phosphate. Acetyl-CoA + Orthophosphate <=> CoA + Acetyl phosphate (R00230, EC 2.3.1.8). Catalysed by phosphate acetyltransferase: pta (OK023_10185).
2. Acetyl phosphate <=> Acetate. ATP + Acetate <=> ADP + Acetyl phosphate (R00315, EC 2.7.2.1). Catalysed by acetate kinase: ackA (OK023_10180).

Reaction sequence 4
1. Phosphoenolpyruvate + CO2 <=> Oxaloacetate. Orthophosphate + Oxaloacetate <=> H2O + Phosphoenolpyruvate + CO2 (R00345, EC 4.1.1.31). Catalysed by phosphoenolpyruvate carboxylase: ppc (OK023_16925).
2. Oxaloacetate <=> (S)-Malate. (S)-Malate + NAD+ <=> Oxaloacetate + NADH + H+ (R00342, EC 1.1.1.37). Catalysed by malate dehydrogenase: mdh (OK023_00890).

Reaction sequence 5 (genes listed for only part of it)
1. beta-D-Glucose 6-phosphate <=> D-Glucono-1,5-lactone 6-phosphate. Reaction R02736 (zwf), as in step 1 of reaction sequence 1. Alternatively: Reaction R10907 (zwf), as in step 1 of reaction sequence 1.
2. D-Glucono-1,5-lactone 6-phosphate <=> 6-Phospho-D-gluconate. Reaction R02035 (pgl), as in step 2 of reaction sequence 1.
3. 6-Phospho-D-gluconate <=> D-Ribulose 5-phosphate. Reaction R01528 (gndA), as in step 3 of reaction sequence 1. Alternatively: Reaction R10221 (gndA), as in step 3 of reaction sequence 1.
4. D-Ribulose 5-phosphate <=> D-Xylulose 5-phosphate. Reaction R01529.
5. From the product of step 3: D-Ribulose 5-phosphate <=> D-Ribose 5-phosphate. Reaction R01056 (rpiA), as in step 5 of reaction sequence 2.
6. D-Ribose 5-phosphate + D-Xylulose 5-phosphate <=> Sedoheptulose 7-phosphate + D-Glyceraldehyde 3-phosphate. Reaction R01641 (tkt), as in step 3 of reaction sequence 2.
7. Sedoheptulose 7-phosphate + D-Glyceraldehyde 3-phosphate <=> D-Erythrose 4-phosphate + D-Fructose 6-phosphate. Reaction R08575 (tal), as in step 2 of reaction sequence 2.
8. D-Erythrose 4-phosphate + D-Xylulose 5-phosphate <=> D-Fructose 6-phosphate + D-Glyceraldehyde 3-phosphate. Reaction R01067 (tkt), as in step 1 of reaction sequence 2.
9. D-Fructose 6-phosphate <=> alpha-D-Glucose 6-phosphate. alpha-D-Glucose 6-phosphate <=> D-Fructose 6-phosphate (R13199, EC 5.3.1.9). Catalysed by glucose-6-phosphate isomerase: pgi (OK023_15790).
10. alpha-D-Glucose 6-phosphate <=> beta-D-Glucose 6-phosphate (R02739, EC 5.3.1.9). Catalysed by glucose-6-phosphate isomerase: pgi.

Reaction sequence 6 (genes listed for only part of it)
1. Acetyl-CoA <=> Pyruvate. 2 Reduced ferredoxin + Acetyl-CoA + CO2 + 2 H+ <=> 2 Oxidized ferredoxin + Pyruvate + CoA (R01196, EC 1.2.7.1). Catalysed by pyruvate-ferredoxin/flavodoxin oxidoreductase: nifJ (OK023_08595). Alternatively: Pyruvate + CoA + Oxidized flavodoxin <=> Acetyl-CoA + CO2 + Reduced flavodoxin (R10866, EC 1.2.8.1). Catalysed by pyruvate-ferredoxin/flavodoxin oxidoreductase: nifJ.
2. Pyruvate <=> Phosphoenolpyruvate. Reaction R00199 or R00206.
3. Phosphoenolpyruvate <=> Oxaloacetate. Reaction R00345 (ppc), as in step 1 of reaction sequence 4.
4. Oxaloacetate <=> (S)-Malate. Reaction R00342 (mdh), as in step 2 of reaction sequence 4.
5. (S)-Malate <=> Fumarate. (S)-Malate <=> Fumarate + H2O (R01082, EC 4.2.1.2). Catalysed by fumarate hydratase, class II: fumC (OK023_08240).
6. Fumarate <=> Succinate. Quinone + Succinate <=> Hydroquinone + Fumarate (R02164, EC 1.3.5.1). Catalysed by succinate dehydrogenase flavoprotein subunit: sdhA (OK023_12435); succinate dehydrogenase membrane anchor subunit: sdhD (OK023_12440); succinate dehydrogenase flavoprotein subunit: frdA (OK023_00660); succinate dehydrogenase subunit C: frdC (OK023_00650); succinate dehydrogenase subunit D: frdD (OK023_00645).
7. Succinate <=> Succinyl-CoA. ATP + Succinate + CoA <=> ADP + Orthophosphate + Succinyl-CoA (R00405, EC 6.2.1.5). Catalysed by succinyl-CoA synthetase alpha subunit: sucD (OK023_12410); succinyl-CoA synthetase beta subunit: sucC (OK023_12415).
8. Succinyl-CoA <=> 2-Oxoglutarate. Reaction R01197.
9. 2-Oxoglutarate <=> Isocitrate. Isocitrate + NADP+ <=> 2-Oxoglutarate + CO2 + NADPH + H+ (R00267, EC 1.1.1.42). Catalysed by isocitrate dehydrogenase: icd (OK023_07655).
10. Isocitrate <=> cis-Aconitate. Isocitrate <=> cis-Aconitate + H2O (R01900, EC 4.2.1.3). Catalysed by aconitate hydratase 2 / 2-methylisocitrate dehydratase: acnB (OK023_04105).
11. cis-Aconitate <=> Citrate. Citrate <=> cis-Aconitate + H2O (R01325, EC 4.2.1.3). Catalysed by aconitate hydratase 2 / 2-methylisocitrate dehydratase: acnB.
12. Citrate <=> (3S)-Citryl-CoA. Reaction R01322.
13. (3S)-Citryl-CoA <=> Oxaloacetate + Acetyl-CoA. Reaction R00354.

Reaction sequence 7 (genes listed for only part of it)
1. CO2 + D-Ribulose 1,5-bisphosphate <=> 3-Phospho-D-glycerate. Reaction R00024.
2. 3-Phospho-D-glycerate <=> 3-Phospho-D-glyceroyl phosphate. ATP + 3-Phospho-D-glycerate <=> ADP + 3-Phospho-D-glyceroyl phosphate (R01512, EC 2.7.2.3). Catalysed by phosphoglycerate kinase: pgk (OK023_04390).
3. 3-Phospho-D-glyceroyl phosphate <=> D-Glyceraldehyde 3-phosphate. D-Glyceraldehyde 3-phosphate + Orthophosphate + NAD+ <=> 3-Phospho-D-glyceroyl phosphate + NADH + H+ (R01061, EC 1.2.1.12). Catalysed by glyceraldehyde 3-phosphate dehydrogenase (phosphorylating): gapA (OK023_08020).
4. D-Glyceraldehyde 3-phosphate <=> Glycerone phosphate (R01015, EC 5.3.1.1). Catalysed by triosephosphate isomerase (TIM): tpiA (OK023_17030).
5. D-Glyceraldehyde 3-phosphate + Glycerone phosphate <=> D-Fructose 1,6-bisphosphate. Reaction R01068.
6. D-Fructose 1,6-bisphosphate <=> D-Fructose 6-phosphate. D-Fructose 1,6-bisphosphate + H2O <=> D-Fructose 6-phosphate + Orthophosphate (R00762, EC 3.1.3.11). Catalysed by fructose-1,6-bisphosphatase II: glpX (OK023_17005); fructose-1,6-bisphosphatase I: fbp (OK023_00875).
7. D-Fructose 6-phosphate + D-Glyceraldehyde 3-phosphate <=> D-Erythrose 4-phosphate + D-Xylulose 5-phosphate. Reaction R01067 (tkt), as in step 1 of reaction sequence 2.
8. D-Erythrose 4-phosphate + Glycerone phosphate <=> Sedoheptulose 1,7-bisphosphate. Reaction R01829.
9. From the product of step 7: D-Erythrose 4-phosphate + D-Fructose 6-phosphate <=> Sedoheptulose 7-phosphate + D-Glyceraldehyde 3-phosphate. Reaction R08575 (tal), as in step 2 of reaction sequence 2.
10. From the product of step 8: Sedoheptulose 1,7-bisphosphate <=> Sedoheptulose 7-phosphate. Reaction R01845.
11. Sedoheptulose 7-phosphate + D-Glyceraldehyde 3-phosphate <=> D-Ribose 5-phosphate + D-Xylulose 5-phosphate. Reaction R01641 (tkt), as in step 3 of reaction sequence 2.
12. D-Ribose 5-phosphate <=> D-Ribulose 5-phosphate. Reaction R01056 (rpiA), as in step 5 of reaction sequence 2.
13. From the product of step 11: D-Xylulose 5-phosphate <=> D-Ribulose 5-phosphate. Reaction R01529.
14. D-Ribulose 5-phosphate <=> D-Ribulose 1,5-bisphosphate. Reaction R01523.

Reaction sequence 8 (genes listed for only part of it)
1. Sulfate <=> Adenylyl sulfate. ATP + Sulfate <=> Diphosphate + Adenylyl sulfate (R00529, EC 2.7.7.4). Catalysed by sulfate adenylyltransferase subunit 1: cysN (OK023_13735); sulfate adenylyltransferase subunit 2: cysD (OK023_13730).
2. Adenylyl sulfate <=> 3'-Phosphoadenylyl sulfate. Reaction R00509.
3. 3'-Phosphoadenylyl sulfate <=> Sulfite. Thioredoxin + 3'-Phosphoadenylyl sulfate <=> Thioredoxin disulfide + Sulfite + Adenosine 3',5'-bisphosphate (R02021, EC 1.8.4.8). Catalysed by phosphoadenosine phosphosulfate reductase: cysH (OK023_13915).
4. Sulfite <=> Hydrogen sulfide. Hydrogen sulfide + 3 NADP+ + 3 H2O <=> Sulfite + 3 NADPH + 3 H+ (R00858, EC 1.8.1.2). Catalysed by sulfite reductase (NADPH) flavoprotein alpha-component: cysJ (OK023_13925); sulfite reductase (NADPH) hemoprotein beta-component: cysI (OK023_13920).

Further reactions
Acetyl-CoA <=> Malonyl-CoA. ATP + Acetyl-CoA + HCO3- <=> ADP + Orthophosphate + Malonyl-CoA (R00742, EC 6.4.1.2). Catalysed by acetyl-CoA carboxylase, biotin carboxylase subunit: accC (OK023_15540); acetyl-CoA carboxylase carboxyl transferase subunit beta: accD (OK023_10315); acetyl-CoA carboxylase biotin carboxyl carrier protein: accB (OK023_15535).
3-Hydroxypropionyl-CoA <=> Propenoyl-CoA. 3-Hydroxypropionyl-CoA <=> Propenoyl-CoA + H2O (R03045, EC 4.2.1.17). Catalysed by 3-hydroxyacyl-CoA dehydrogenase / enoyl-CoA hydratase / 3-hydroxybutyryl-CoA epimerase: fadJ (OK023_10475); 3-hydroxyacyl-CoA dehydrogenase / enoyl-CoA hydratase / 3-hydroxybutyryl-CoA epimerase / enoyl-CoA isomerase: fadB (OK023_19040).
Crotonoyl-CoA <=> (S)-3-Hydroxybutanoyl-CoA. (S)-3-Hydroxybutanoyl-CoA <=> Crotonoyl-CoA + H2O (R03026, EC 4.2.1.17). Catalysed by 3-hydroxyacyl-CoA dehydrogenase / enoyl-CoA hydratase / 3-hydroxybutyryl-CoA epimerase: fadJ; 3-hydroxyacyl-CoA dehydrogenase / enoyl-CoA hydratase / 3-hydroxybutyryl-CoA epimerase / enoyl-CoA isomerase: fadB.
(S)-3-Hydroxybutanoyl-CoA <=> Acetoacetyl-CoA. (S)-3-Hydroxybutanoyl-CoA + NAD+ <=> Acetoacetyl-CoA + NADH + H+ (R01975, EC 1.1.1.35). Catalysed by 3-hydroxyacyl-CoA dehydrogenase / enoyl-CoA hydratase / 3-hydroxybutyryl-CoA epimerase: fadJ; 3-hydroxyacyl-CoA dehydrogenase / enoyl-CoA hydratase / 3-hydroxybutyryl-CoA epimerase / enoyl-CoA isomerase: fadB.
Acetoacetyl-CoA <=> Acetyl-CoA. 2 Acetyl-CoA <=> CoA + Acetoacetyl-CoA (R00238, EC 2.3.1.16). Catalysed by acetyl-CoA acyltransferase: fadI (OK023_10480), fadA (OK023_19035).
Acetaldehyde <=> Acetyl-CoA. Acetaldehyde + CoA + NAD+ <=> Acetyl-CoA + NADH + H+ (R00228, EC 1.2.1.10). Catalysed by acetaldehyde dehydrogenase / alcohol dehydrogenase: adhE (OK023_08135).
Isocitrate <=> Oxalosuccinate. Isocitrate + NADP+ <=> Oxalosuccinate + NADPH + H+ (R01899, EC 1.1.1.42). Catalysed by isocitrate dehydrogenase: icd.
Oxalosuccinate <=> 2-Oxoglutarate. Oxalosuccinate <=> 2-Oxoglutarate + CO2 (R00268, EC 1.1.1.42). Catalysed by isocitrate dehydrogenase: icd.
2-Oxoglutarate <=> L-Glutamate. L-Glutamate + NADP+ + H2O <=> 2-Oxoglutarate + Ammonia + NADPH + H+ (R00248, EC 1.4.1.13, 1.4.1.4). Catalysed by glutamate dehydrogenase (NADP+): gdhA (OK023_16690); glutamate synthase (NADPH) large chain: gltB (OK023_15190).
5-Carboxy-2-pentenoyl-CoA <=> (3S)-3-Hydroxyadipyl-CoA. 5-Carboxy-2-pentenoyl-CoA + H2O <=> (3S)-3-Hydroxyadipyl-CoA (R06942, EC 4.2.1.17). Catalysed by 3-hydroxyacyl-CoA dehydrogenase / enoyl-CoA hydratase / 3-hydroxybutyryl-CoA epimerase: fadJ; 3-hydroxyacyl-CoA dehydrogenase / enoyl-CoA hydratase / 3-hydroxybutyryl-CoA epimerase / enoyl-CoA isomerase: fadB.
(3S)-3-Hydroxyadipyl-CoA <=> 3-Oxoadipyl-CoA. (3S)-3-Hydroxyadipyl-CoA + NAD+ <=> 3-Oxoadipyl-CoA + NADH + H+ (R06941, EC 1.1.1.35). Catalysed by 3-hydroxyacyl-CoA dehydrogenase / enoyl-CoA hydratase / 3-hydroxybutyryl-CoA epimerase: fadJ; 3-hydroxyacyl-CoA dehydrogenase / enoyl-CoA hydratase / 3-hydroxybutyryl-CoA epimerase / enoyl-CoA isomerase: fadB.
3-Oxoadipyl-CoA <=> Succinyl-CoA. Succinyl-CoA + Acetyl-CoA <=> CoA + 3-Oxoadipyl-CoA (R00829, EC 2.3.1.16). Catalysed by acetyl-CoA acyltransferase: fadI, fadA.
Acetate <=> Acetyl-CoA. ATP + Acetate + CoA <=> AMP + Diphosphate + Acetyl-CoA (R00235, EC 6.2.1.1). Catalysed by acetyl-CoA synthetase: acs (OK023_00500).
CO2 <=> Formate. CO2 + Hydrogen <=> Formate (R12754, EC 1.17.98.5). Catalysed by formate dehydrogenase (hydrogenase) / hydrogen-dependent carbon dioxide reductase: fdhF (OK023_08455).
10-Formyltetrahydrofolate <=> 5,10-Methenyltetrahydrofolate. 5,10-Methenyltetrahydrofolate + H2O <=> 10-Formyltetrahydrofolate + H+ (R01655, EC 3.5.4.9). Catalysed by methylenetetrahydrofolate dehydrogenase (NADP+) / methenyltetrahydrofolate cyclohydrolase: folD (OK023_12925).
5,10-Methenyltetrahydrofolate <=> 5,10-Methylenetetrahydrofolate. 5,10-Methylenetetrahydrofolate + NADP+ <=> 5,10-Methenyltetrahydrofolate + NADPH (R01220, EC 1.5.1.5). Catalysed by methylenetetrahydrofolate dehydrogenase (NADP+) / methenyltetrahydrofolate cyclohydrolase: folD.
5,10-Methylenetetrahydrofolate <=> 5-Methyltetrahydrofolate. 5-Methyltetrahydrofolate + NAD+ <=> 5,10-Methylenetetrahydrofolate + NADH + H+ (R07168, EC 1.5.1.54). Catalysed by methylenetetrahydrofolate reductase (NADH): metF (OK023_16930).
(2R)-3-Sulfolactate <=> 3-Sulfopyruvate. (2R)-3-Sulfolactate + NAD+ <=> 3-Sulfopyruvate + NADH + H+ (R07136, EC 1.1.1.37). Catalysed by malate dehydrogenase: mdh.
L-Aspartate <=> 4-Phospho-L-aspartate. ATP + L-Aspartate <=> ADP + 4-Phospho-L-aspartate (R00480, EC 2.7.2.4). Catalysed by aspartate kinase: lysC (OK023_15795); bifunctional aspartokinase / homoserine dehydrogenase 1: thrA (OK023_02605).
4-Phospho-L-aspartate <=> L-Aspartate 4-semialdehyde. L-Aspartate 4-semialdehyde + Orthophosphate + NADP+ <=> 4-Phospho-L-aspartate + NADPH + H+ (R02291, EC 1.2.1.11). Catalysed by aspartate-semialdehyde dehydrogenase: asd (OK023_16585).
Ascorbate <=> L-Ascorbate 6-phosphate. Protein N(pi)-phospho-L-histidine + Ascorbate <=> Protein histidine + L-Ascorbate 6-phosphate (R07671, EC 2.7.1.194). Catalysed by ascorbate PTS system EIIC component: ulaA (OK023_16500).
D-Galacturonate <=> D-Tagaturonate (R01983, EC 5.3.1.12). Catalysed by glucuronate isomerase: uxaC (OK023_15075).
D-Fructose 6-phosphate <=> D-Fructose 1,6-bisphosphate. ATP + D-Fructose 6-phosphate <=> ADP + D-Fructose 1,6-bisphosphate (R00756, EC 2.7.1.11). Catalysed by 6-phosphofructokinase 1: pfkA (OK023_17040).
Oxaloacetate <=> Phosphoenolpyruvate. ATP + Oxaloacetate <=> ADP + Phosphoenolpyruvate + CO2 (R00341, EC 4.1.1.49). Catalysed by phosphoenolpyruvate carboxykinase (ATP): pckA (OK023_16405).
Nitrite <=> Nitrate. Nitrite + Acceptor + H2O <=> Nitrate + Reduced acceptor (R00798, EC 1.7.99.-). Catalysed by nitrate reductase (cytochrome): napA (OK023_10885).
(Z)-But-2-ene-1,2,3-tricarboxylate <=> (2S,3R)-3-Hydroxybutane-1,2,3-tricarboxylate. (2S,3R)-3-Hydroxybutane-1,2,3-tricarboxylate <=> (Z)-But-2-ene-1,2,3-tricarboxylate + H2O (R04425, EC 4.2.1.99). Catalysed by aconitate hydratase 2 / 2-methylisocitrate dehydratase: acnB.
(S)-Malate <=> Glyoxylate. (S)-Malate + CoA <=> Acetyl-CoA + H2O + Glyoxylate (R00472, EC 2.3.3.9). Catalysed by malate synthase: aceB (OK023_15825).
Pyruvate <=> Phosphoenolpyruvate. ATP + Pyruvate <=> ADP + Phosphoenolpyruvate (R00200, EC 2.7.1.40). Catalysed by pyruvate kinase: pyk (OK023_06925), pykF (OK023_09100).
Pyruvate <=> Acetyl-CoA. Pyruvate + CoA + NAD+ <=> Acetyl-CoA + CO2 + NADH + H+ (R00209, EC 1.2.1.104). Catalysed by pyruvate dehydrogenase E1 component: aceE (OK023_04090); dihydrolipoyl dehydrogenase: lpdA (OK023_04100); pyruvate dehydrogenase E2 component (dihydrolipoyllysine-residue acetyltransferase): aceF (OK023_04095).
Pyruvate <=> Acetyl-CoA. Acetyl-CoA + Formate <=> CoA + Pyruvate (R00212, EC 2.3.1.54). Catalysed by formate C-acetyltransferase: pflB (OK023_05870).
L-Glutamate <=> L-Glutamine. 2 L-Glutamate + NADP+ <=> L-Glutamine + 2-Oxoglutarate + NADPH + H+ (R00114, EC 1.4.1.13). Catalysed by glutamate synthase (NADPH) large chain: gltB.
2-Oxoglutarate <=> Succinyl-CoA. 2-Oxoglutarate + CoA + NAD+ <=> Succinyl-CoA + CO2 + NADH + H+ (R08549, EC 1.2.1.105). Catalysed by 2-oxoglutarate dehydrogenase E1 component: sucA (OK023_12425); dihydrolipoyl dehydrogenase: lpdA; 2-oxoglutarate dehydrogenase E2 component (dihydrolipoamide succinyltransferase): odhB (OK023_12420).
L-Glutamate <=> L-Glutamyl-tRNA(Glu). tRNA(Glu) + L-Glutamate + ATP <=> L-Glutamyl-tRNA(Glu) + Diphosphate + AMP (R05578, EC 6.1.1.17). Catalysed by glutamyl-tRNA synthetase: gltX (OK023_10645).
L-Glutamyl-tRNA(Glu) <=> (S)-4-Amino-5-oxopentanoate. L-Glutamyl-tRNA(Glu) + NADPH + H+ <=> (S)-4-Amino-5-oxopentanoate + tRNA(Glu) + NADP+ (R04109, EC 1.2.1.70). Catalysed by glutamyl-tRNA reductase: hemA (OK023_07350).
5-Aminolevulinate <=> Porphobilinogen. 2 5-Aminolevulinate <=> Porphobilinogen + 2 H2O (R00036, EC 4.2.1.24). Catalysed by porphobilinogen synthase: hemB (OK023_19010).
Porphobilinogen <=> Hydroxymethylbilane. 4 Porphobilinogen + H2O <=> Hydroxymethylbilane + 4 Ammonia (R00084, EC 2.5.1.61). Catalysed by hydroxymethylbilane synthase: hemC (OK023_18455).
Hydroxymethylbilane <=> Uroporphyrinogen III. Hydroxymethylbilane <=> Uroporphyrinogen III + H2O (R03165, EC 4.2.1.75). Catalysed by uroporphyrinogen-III synthase: hemD (OK023_18450).
Uroporphyrinogen III <=> Precorrin 2. 2 S-Adenosyl-L-methionine + Uroporphyrinogen III <=> 2 S-Adenosyl-L-homocysteine + Precorrin 2 (R03194, EC 2.1.1.107). Catalysed by uroporphyrin-III C-methyltransferase / precorrin-2 dehydrogenase / sirohydrochlorin ferrochelatase: cysG (OK023_13725), cysG (OK023_16305); uroporphyrin-III C-methyltransferase: hemX (OK023_18445).
Precorrin 2 <=> Sirohydrochlorin. Precorrin 2 + NAD+ <=> Sirohydrochlorin + NADH + H+ (R03947, EC 1.3.1.76). Catalysed by uroporphyrin-III C-methyltransferase / precorrin-2 dehydrogenase / sirohydrochlorin ferrochelatase: cysG.
Isocitrate <=> Glyoxylate. Isocitrate <=> Succinate + Glyoxylate (R00479, EC 4.1.3.1). Catalysed by isocitrate/methylisocitrate lyase: aceA (OK023_15820).
D-Ribose 5-phosphate <=> 5-Phospho-alpha-D-ribose 1-diphosphate. ATP + D-Ribose 5-phosphate <=> AMP + 5-Phospho-alpha-D-ribose 1-diphosphate (R01049, EC 2.7.6.1). Catalysed by ribose-phosphate pyrophosphokinase: prs (OK023_07335).
L-Serine <=> O-Acetyl-L-serine. L-Serine + Acetyl-CoA <=> O-Acetyl-L-serine + CoA (R00586, EC 2.3.1.30). Catalysed by serine O-acetyltransferase: cysE (OK023_18005).
Hydrogen sulfide + O-Acetyl-L-serine <=> Acetate + L-Cysteine. O-Acetyl-L-serine + Hydrogen sulfide <=> L-Cysteine + Acetate (R00897, EC 2.5.1.47). Catalysed by cysteine synthase: cysK (OK023_10765).
2-Phospho-D-glycerate <=> 3-Phospho-D-glycerate (R01518, EC 5.4.2.11, 5.4.2.12). Catalysed by 2,3-bisphosphoglycerate-dependent phosphoglycerate mutase: gpmA (OK023_12315); 2,3-bisphosphoglycerate-independent phosphoglycerate mutase: gpmM (OK023_18030); 2,3-bisphosphoglycerate-dependent phosphoglycerate mutase: gpmB (OK023_02575).
alpha-D-Glucose 6-phosphate <=> beta-D-Fructose 6-phosphate (R02740, EC 5.3.1.9). Catalysed by glucose-6-phosphate isomerase: pgi.
S-Formylglutathione <=> Formate. S-Formylglutathione + H2O <=> Formate + Glutathione (R00527, EC 3.1.2.12). Catalysed by S-formylglutathione hydrolase: fghA (OK023_05410).
2-Dehydro-3-deoxy-D-gluconate <=> (4S)-4,6-Dihydroxy-2,5-dioxohexanoate. 2-Dehydro-3-deoxy-D-gluconate + NAD+ <=> (4S)-4,6-Dihydroxy-2,5-dioxohexanoate + NADH + H+ (R01542, EC 1.1.1.127). Catalysed by 2-dehydro-3-deoxy-D-gluconate 5-dehydrogenase: kduD (OK023_10230).
3-Hydroxypimeloyl-CoA <=> 3-Oxopimeloyl-CoA. 3-Hydroxypimeloyl-CoA + NAD+ <=> 3-Oxopimeloyl-CoA + NADH + H+ (R05305, EC 1.1.1.35). Catalysed by 3-hydroxyacyl-CoA dehydrogenase / enoyl-CoA hydratase / 3-hydroxybutyryl-CoA epimerase: fadJ; 3-hydroxyacyl-CoA dehydrogenase / enoyl-CoA hydratase / 3-hydroxybutyryl-CoA epimerase / enoyl-CoA isomerase: fadB.
3-Oxopimeloyl-CoA <=> Glutaryl-CoA. 3-Oxopimeloyl-CoA + CoA <=> Glutaryl-CoA + Acetyl-CoA (R05586, EC 2.3.1.16). Catalysed by acetyl-CoA acyltransferase: fadI, fadA.
Ammonia <=> L-Glutamine. ATP + L-Glutamate + Ammonia <=> ADP + Orthophosphate + L-Glutamine (R00253, EC 6.3.1.2). Catalysed by glutamine synthetase: glnA (OK023_17170).
3'-Phosphoadenylyl sulfate <=> Adenylyl sulfate. 3'-Phosphoadenylyl sulfate + H2O <=> Adenylyl sulfate + Orthophosphate (R00508, EC 3.1.3.7). Catalysed by 3'(2'), 5'-bisphosphate nucleotidase: cysQ (OK023_00830).
O-Succinyl-L-homoserine + Hydrogen sulfide <=> L-Homocysteine + Succinate (R01288, EC 2.5.1.48). Catalysed by cystathionine gamma-synthase: metB (OK023_16940).
Thiosulfate <=> Sulfite. Thiosulfate + Cyanide ion <=> Sulfite + Thiocyanate (R01931, EC 2.8.1.1). Catalysed by thiosulfate sulfurtransferase: glpE (OK023_16515).
O-Phospho-L-serine <=> L-Serine. O-Phospho-L-serine + H2O <=> L-Serine + Orthophosphate (R00582, EC 3.1.3.3). Catalysed by phosphoserine phosphatase: serB (OK023_02525).
(R)-Lactate <=> Pyruvate. (R)-Lactate + NAD+ <=> Pyruvate + NADH + H+ (R00704, EC 1.1.1.28). Catalysed by D-lactate dehydrogenase (quinone): dld (OK023_04930).
Ethanol <=> Acetaldehyde. Ethanol + NAD+ <=> Acetaldehyde + NADH + H+ (R00754, EC 1.1.1.1). Catalysed by acetaldehyde dehydrogenase / alcohol dehydrogenase: adhE.
D-Glucose 1-phosphate <=> alpha-D-Glucose. D-Glucose 1-phosphate + H2O <=> alpha-D-Glucose + Orthophosphate (R00947, EC 3.1.3.10). Catalysed by glucose-1-phosphatase: agp (OK023_07130); glucose-1-phosphatase: yihX (OK023_17160).
alpha-D-Glucose <=> beta-D-Glucose (R01602, EC 5.1.3.3). Catalysed by aldose 1-epimerase: galM (OK023_12305).
beta-D-Glucose <=> beta-D-Glucose 6-phosphate. ATP + beta-D-Glucose <=> ADP + beta-D-Glucose 6-phosphate (R01600, EC 2.7.1.2). Catalysed by glucokinase: glk (OK023_10605).
alpha-D-Glucose <=> alpha-D-Glucose 6-phosphate. ATP + alpha-D-Glucose <=> ADP + alpha-D-Glucose 6-phosphate (R01786, EC 2.7.1.2). Catalysed by glucokinase: glk.
D-Glucose 1-phosphate <=> alpha-D-Glucose 6-phosphate (R00959, EC 5.4.2.2). Catalysed by phosphoglucomutase: pgm (OK023_12545).
Butanal <=> Butanoyl-CoA. Butanal + CoA + NAD+ <=> Butanoyl-CoA + NADH + H+ (R01172, EC 1.2.1.10). Catalysed by acetaldehyde dehydrogenase / alcohol dehydrogenase: adhE.
2-Deoxy-5-keto-D-gluconic acid <=> 2-Deoxy-5-keto-D-gluconic acid 6-phosphate. 2-Deoxy-5-keto-D-gluconic acid + ATP <=> 2-Deoxy-5-keto-D-gluconic acid 6-phosphate + ADP (R05661, EC 2.7.1.92). Catalysed by 5-dehydro-2-deoxygluconokinase: iolC (OK023_16630).
D-Glucuronate <=> D-Fructuronate (R01482, EC 5.3.1.12). Catalysed by glucuronate isomerase: uxaC.
Pyridoxamine <=> Pyridoxal. Pyridoxamine + H2O + Oxygen <=> Pyridoxal + Ammonia + Hydrogen peroxide (R01710, EC 1.4.3.5). Catalysed by pyridoxamine 5'-phosphate oxidase: pdxH (OK023_08975).
Pyridoxine <=> Pyridoxal. Pyridoxine + Oxygen <=> Pyridoxal + Hydrogen peroxide (R01711, EC 1.4.3.5). Catalysed by pyridoxamine 5'-phosphate oxidase: pdxH.
L-Homoserine <=> O-Phospho-L-homoserine. ATP + L-Homoserine <=> ADP + O-Phospho-L-homoserine (R01771, EC 2.7.1.39). Catalysed by homoserine kinase: thrB (OK023_02610).
O-Phospho-L-homoserine <=> L-Threonine. O-Phospho-L-homoserine + H2O <=> L-Threonine + Orthophosphate (R01466, EC 4.2.3.1). Catalysed by threonine synthase: thrC (OK023_02615).
L-Threonine <=> Glycine. L-Threonine <=> Glycine + Acetaldehyde (R00751, EC 4.1.2.48). Catalysed by threonine aldolase: ltaE (OK023_05745).
L-Homoserine <=> L-Aspartate 4-semialdehyde. L-Homoserine + NAD+ <=> L-Aspartate 4-semialdehyde + NADH + H+ (R01773, EC 1.1.1.3). Catalysed by bifunctional aspartokinase / homoserine dehydrogenase 1: thrA.
L-Homoserine <=> L-Aspartate 4-semialdehyde. L-Homoserine + NADP+ <=> L-Aspartate 4-semialdehyde + NADPH + H+ (R01775, EC 1.1.1.3). Catalysed by bifunctional aspartokinase / homoserine dehydrogenase 1: thrA.
N-Succinyl-LL-2,6-diaminoheptanedioate <=> LL-2,6-Diaminoheptanedioate. N-Succinyl-LL-2,6-diaminoheptanedioate + H2O <=> Succinate + LL-2,6-Diaminoheptanedioate (R02734, EC 3.5.1.18). Catalysed by succinyl-diaminopimelate desuccinylase: dapE (OK023_10925).
LL-2,6-Diaminoheptanedioate <=> meso-2,6-Diaminoheptanedioate (R02735, EC 5.1.1.7). Catalysed by diaminopimelate epimerase: dapF (OK023_18475).
7-Methyl-3-oxo-6-octenoyl-CoA <=> 5-Methylhex-4-enoyl-CoA + Acetyl-CoA. 7-Methyl-3-oxo-6-octenoyl-CoA + CoA <=> 5-Methylhex-4-enoyl-CoA + Acetyl-CoA (R08091, EC 2.3.1.16). Catalysed by acetyl-CoA acyltransferase: fadI, fadA.
(2E)-5-Methylhexa-2,4-dienoyl-CoA <=> 3-Hydroxy-5-methylhex-4-enoyl-CoA. (2E)-5-Methylhexa-2,4-dienoyl-CoA + H2O <=> 3-Hydroxy-5-methylhex-4-enoyl-CoA (R08093, EC 4.2.1.17). Catalysed by 3-hydroxyacyl-CoA dehydrogenase / enoyl-CoA hydratase / 3-hydroxybutyryl-CoA epimerase: fadJ; 3-hydroxyacyl-CoA dehydrogenase / enoyl-CoA hydratase / 3-hydroxybutyryl-CoA epimerase / enoyl-CoA isomerase: fadB.
3-Hydroxy-5-methylhex-4-enoyl-CoA <=> 5-Methyl-3-oxo-4-hexenoyl-CoA. 3-Hydroxy-5-methylhex-4-enoyl-CoA + NAD+ <=> 5-Methyl-3-oxo-4-hexenoyl-CoA + NADH + H+ (R08094, EC 1.1.1.35). Catalysed by 3-hydroxyacyl-CoA dehydrogenase / enoyl-CoA hydratase / 3-hydroxybutyryl-CoA epimerase: fadJ; 3-hydroxyacyl-CoA dehydrogenase / enoyl-CoA hydratase / 3-hydroxybutyryl-CoA epimerase / enoyl-CoA isomerase: fadB.
5-Methyl-3-oxo-4-hexenoyl-CoA <=> 3-Methylcrotonyl-CoA. 5-Methyl-3-oxo-4-hexenoyl-CoA + CoA <=> 3-Methylcrotonyl-CoA + Acetyl-CoA (R08095, EC 2.3.1.16). Catalysed by acetyl-CoA acyltransferase: fadI, fadA.
O-Phospho-L-serine <=> 3-Phosphonooxypyruvate. O-Phospho-L-serine + 2-Oxoglutarate <=> 3-Phosphonooxypyruvate + L-Glutamate (R04173, EC 2.6.1.52). Catalysed by phosphoserine aminotransferase: serC (OK023_05895).
2,3,4,5-Tetrahydrodipicolinate <=> (2S,4S)-4-Hydroxy-2,3,4,5-tetrahydrodipicolinate. 2,3,4,5-Tetrahydrodipicolinate + NAD+ + H2O <=> (2S,4S)-4-Hydroxy-2,3,4,5-tetrahydrodipicolinate + NADH + H+ (R04198, EC 1.17.1.8). Catalysed by 4-hydroxy-tetrahydrodipicolinate reductase: dapB (OK023_02710).
2,3,4,5-Tetrahydrodipicolinate <=> (2S,4S)-4-Hydroxy-2,3,4,5-tetrahydrodipicolinate. 2,3,4,5-Tetrahydrodipicolinate + NADP+ + H2O <=> (2S,4S)-4-Hydroxy-2,3,4,5-tetrahydrodipicolinate + NADPH + H+ (R04199, EC 1.17.1.8). Catalysed by 4-hydroxy-tetrahydrodipicolinate reductase: dapB.
2,3,4,5-Tetrahydrodipicolinate <=> N-Succinyl-2-L-amino-6-oxoheptanedioate. Succinyl-CoA + 2,3,4,5-Tetrahydrodipicolinate + H2O <=> CoA + N-Succinyl-2-L-amino-6-oxoheptanedioate (R04365, EC 2.3.1.117). Catalysed by 2,3,4,5-tetrahydropyridine-2,6-dicarboxylate N-succinyltransferase: dapD (OK023_12055).
trans-3-Chloro-2-propene-1-ol <=> trans-3-Chloroallyl aldehyde. trans-3-Chloro-2-propene-1-ol + NAD+ <=> trans-3-Chloroallyl aldehyde + NADH + H+ (R05233, EC 1.1.1.1). Catalysed by acetaldehyde dehydrogenase / alcohol dehydrogenase: adhE.
cis-3-Chloro-2-propene-1-ol <=> cis-3-Chloroallyl aldehyde. cis-3-Chloro-2-propene-1-ol + NAD+ <=> cis-3-Chloroallyl aldehyde + NADH + H+ (R05234, EC 1.1.1.1). Catalysed by acetaldehyde dehydrogenase / alcohol dehydrogenase: adhE.
Benzoylacetyl-CoA <=> Benzoyl-CoA. Benzoylacetyl-CoA + CoA <=> Benzoyl-CoA + Acetyl-CoA (R05506, EC 2.3.1.16). Catalysed by acetyl-CoA acyltransferase: fadI, fadA.
1-Hydroxymethylnaphthalene <=> 1-Naphthaldehyde. 1-Hydroxymethylnaphthalene + NAD+ <=> 1-Naphthaldehyde + NADH + H+ (R06917, EC 1.1.1.1). Catalysed by acetaldehyde dehydrogenase / alcohol dehydrogenase: adhE.
(2-Naphthyl)methanol <=> 2-Naphthaldehyde. (2-Naphthyl)methanol + NAD+ <=> 2-Naphthaldehyde + NADH + H+ (R06927, EC 1.1.1.1). Catalysed by acetaldehyde dehydrogenase / alcohol dehydrogenase: adhE.
Methanesulfonic acid <=> Sulfite. Methanesulfonic acid + Reduced FMN + Oxygen <=> FMN + Sulfite + H2O + Formaldehyde (R10206, EC 1.14.14.34, 1.14.14.5). Catalysed by alkanesulfonate monooxygenase: ssuD (OK023_06050).
3,24-Dioxocholest-4-en-26-oyl-CoA <=> 3-Oxochol-4-en-24-oyl-CoA. 3,24-Dioxocholest-4-en-26-oyl-CoA + CoA <=> 3-Oxochol-4-en-24-oyl-CoA + Propanoyl-CoA (R13467, EC 2.3.1.16). Catalysed by acetyl-CoA acyltransferase: fadI, fadA.
3,22-Dioxochol-4-en-24-oyl-CoA <=> 3-Oxopregnene-20-carboxyl-CoA. 3,22-Dioxochol-4-en-24-oyl-CoA + CoA <=> 3-Oxopregnene-20-carboxyl-CoA + Acetyl-CoA (R13471, EC 2.3.1.16). Catalysed by acetyl-CoA acyltransferase: fadI, fadA.
3-[(3aS,4S,5R,7aS)-5-Hydroxy-7a-methyl-1-oxooctahydro-1H-inden-4-yl]-3-oxopropanoyl-CoA <=> (3aS,4S,5R,7aS)-5-Hydroxy-7a-methyl-1-oxooctahydro-1H-indene-4-carboxyl-CoA + Acetyl-CoA. 3-[(3aS,4S,5R,7aS)-5-Hydroxy-7a-methyl-1-oxooctahydro-1H-inden-4-yl]-3-oxopropanoyl-CoA + CoA <=> (3aS,4S,5R,7aS)-5-Hydroxy-7a-methyl-1-oxooctahydro-1H-indene-4-carboxyl-CoA + Acetyl-CoA (R13479, EC 2.3.1.16). Catalysed by acetyl-CoA acyltransferase: fadI, fadA.
9-Carboxy-6-methyl-3,7-dioxononanoyl-CoA <=> 7-Carboxy-4-methyl-5-oxoheptanoyl-CoA. 9-Carboxy-6-methyl-3,7-dioxononanoyl-CoA + CoA <=> 7-Carboxy-4-methyl-5-oxoheptanoyl-CoA + Acetyl-CoA (R13483, EC 2.3.1.16). Catalysed by acetyl-CoA acyltransferase: fadI, fadA.

Other genes on the map
fdx (OK023_11420): ferredoxin, 2Fe-2S [K04755]

The pathway described above: Microbial metabolism in diverse environments - Serratia sp. UGAL515B_01
KEGG pathway seru01120
Class: Pathway map

Modules complete in this genome
Pentose phosphate pathway, oxidative phase, glucose-6P => ribulose-5P (M00006)
Pentose phosphate pathway, non-oxidative phase, fructose-6P => ribose-5P (M00007)
Ascorbate degradation, ascorbate => D-xylulose-5P (M00550)
Dissimilatory nitrate reduction, nitrate => ammonia (M00530)
Phosphate acetyltransferase-acetate kinase pathway, acetyl-CoA => acetate (M00579)
CAM (Crassulacean acid metabolism), dark (M00168)
